Metabolite Repair in an organism or community that the file does not name
Subsystem of SRR9220559.asm1 (Gibbons-Lab/2021_microbiome_course_data), a genome-scale metabolic model of an organism or community that the file does not name. It holds 8 reactions and 2 genes.
The model file names no subsystems; reactions are grouped by the subsystem or pathway that their identifiers have in BiGG, VMH, KEGG or MetaCyc, so a group may be only a fragment of its pathway.

reaction | equation | compartment | EC | gene rule | PMID
NADH hydratase | H2O + NADH -> (R)-NADHX | cytosol | - | k141_128_108 (can also be spontaneous) | -
NADHX epimerase | Adenosine 5'-(3-{5-[(2S)-5-carbamoyl-2-hydroxy-3,4-dihydropyridin-1-yl]-5-deoxy-?-D-ribofuranosyl} dihydrogen diphosphate) <-> (R)-NADHX | cytosol | - | k141_227_32 | -
NADH hydratase | H2O + NADH -> Adenosine 5'-(3-{5-[(2S)-5-carbamoyl-2-hydroxy-3,4-dihydropyridin-1-yl]-5-deoxy-?-D-ribofuranosyl} dihydrogen diphosphate) | cytosol | - | k141_128_108 (can also be spontaneous) | -
NADHX dehydratase | ADP + Adenosine 5'-(3-{5-[(2S)-5-carbamoyl-2-hydroxy-3,4-dihydropyridin-1-yl]-5-deoxy-?-D-ribofuranosyl} dihydrogen diphosphate) -> AMP + H+ + NADH + Phosphate | cytosol | - | k141_227_32 | -
NADPH hydratase | H2O + NADPH -> (R)-NADPHX | cytosol | - | k141_128_108 (can also be spontaneous) | -
NADPHX epimerase | (R)-NADPHX <-> (S)-NADPHX | cytosol | - | k141_227_32 | -
NADPHX dehydratase | ADP + (S)-NADPHX -> AMP + H+ + NADPH + Phosphate | cytosol | - | k141_227_32 | -
NADPH hydratase | H2O + NADPH -> (S)-NADPHX | cytosol | - | k141_128_108 (can also be spontaneous) | -